# Chloroalkane and chloroalkene degradation - Mycobacterium tuberculosis RGTB327
KEGG pathway mtg00625
Organism: Mycobacterium tuberculosis RGTB327 (Prokaryotes > Bacteria > Actinomycetota > Mycobacterium)
Genes are placed on KEGG's reference pathway by orthology. The organism may not use every step.
Class: Metabolism > Xenobiotics biodegradation and metabolism

[Reactions]
* 1,2-Dichloroethane => 2-Chloroethanol. 1,2-Dichloroethane + H2O <=> 2-Chloroethanol + Hydrochloric acid (R05284, EC 3.8.1.5). Catalysed by haloalkane dehalogenase: MRGA327_11335, MRGA327_14130, MRGA327_15880.
* Chloroacetaldehyde => Chloroacetic acid. Chloroacetaldehyde + NAD+ + H2O <=> Chloroacetic acid + NADH + H+ (R05286, EC 1.2.1.3). Catalysed by aldehyde dehydrogenase (NAD+): MRGA327_00935, MRGA327_01410, MRGA327_04780.
* trans-1,3-Dichloropropene => trans-3-Chloro-2-propene-1-ol. trans-1,3-Dichloropropene + H2O <=> trans-3-Chloro-2-propene-1-ol + Hydrochloric acid (R05367, EC 3.8.1.5). Catalysed by haloalkane dehalogenase: MRGA327_11335, MRGA327_14130, MRGA327_15880.
* trans-3-Chloro-2-propene-1-ol => trans-3-Chloroallyl aldehyde. trans-3-Chloro-2-propene-1-ol + NAD+ <=> trans-3-Chloroallyl aldehyde + NADH + H+ (R05233, EC 1.1.1.1). Catalysed by S-(hydroxymethyl)glutathione dehydrogenase / alcohol dehydrogenase: MRGA327_04740; alcohol dehydrogenase, propanol-preferring: MRGA327_11505.
* trans-3-Chloroallyl aldehyde => trans-3-Chloroacrylic acid. trans-3-Chloroallyl aldehyde + H2O <=> trans-3-Chloroacrylic acid + 2 H+ (R05237, EC 1.2.1.3). Catalysed by aldehyde dehydrogenase (NAD+): MRGA327_00935, MRGA327_01410, MRGA327_04780.
* cis-1,3-Dichloropropene => cis-3-Chloro-2-propene-1-ol. cis-1,3-Dichloropropene + H2O <=> cis-3-Chloro-2-propene-1-ol + Hydrochloric acid (R05368, EC 3.8.1.5). Catalysed by haloalkane dehalogenase: MRGA327_11335, MRGA327_14130, MRGA327_15880.
* cis-3-Chloro-2-propene-1-ol => cis-3-Chloroallyl aldehyde. cis-3-Chloro-2-propene-1-ol + NAD+ <=> cis-3-Chloroallyl aldehyde + NADH + H+ (R05234, EC 1.1.1.1). Catalysed by S-(hydroxymethyl)glutathione dehydrogenase / alcohol dehydrogenase: MRGA327_04740; alcohol dehydrogenase, propanol-preferring: MRGA327_11505.
* cis-3-Chloroallyl aldehyde => cis-3-Chloroacrylic acid. cis-3-Chloroallyl aldehyde + H2O <=> cis-3-Chloroacrylic acid + 2 H+ (R05238, EC 1.2.1.3). Catalysed by aldehyde dehydrogenase (NAD+): MRGA327_00935, MRGA327_01410, MRGA327_04780.
